Organism: Mus musculus
Category: Metabolic
Propagated by homology from PW040231

Summary:
A triglyceride (TG, triacylglycerol, TAG, or triacylglyceride) is an ester derived from glycerol and three fatty acids. Triglycerides are the main constituents of body fat in humans and other animals, as well as vegetable fat. They are also present in the blood to enable the bidirectional transference of adipose fat and blood glucose from the liver, and are a major component of human skin oils. (Wikipedia) De novo biosynthesis of triglycerides is also known as the phosphatidic acid pathway, and it is mainly associated with the liver and adipose tissue. All membrane-localized enzymes are coloured dark green in the image. First, dihydroxyacetone phosphate (or glycerone phosphate) from glycolysis is used by the cytosolic enzyme glycerol-3-phosphate dehydrogenase [NAD(+)] to synthesize sn-glycerol 3-phosphate. Second, the mitochondrial outer membrane enzyme glycerol-3-phosphate acyltransferase esterifies an acyl-group to the sn-1 position of sn-glycerol 3-phosphate to form 1-acyl-sn-glycerol 3-phosphate (lysophosphatidic acid or LPA). The next three steps are localized to the endoplasmic reticulum membrane. The enzyme 1-acyl-sn-glycerol-3-phosphate acyltransferase converts LPA into phosphatidic acid (1,2-diacyl-sn-glycerol 3-phosphate) by esterifying an acyl-group to the sn-2 position of the glycerol backbone. Next, magnesium-dependent phosphatidate phosphatase catalyzes the conversion of phosphatidic acid into diacylglycerol. Last, the enzyme diacylglycerol O-acyltransferase synthesizes triacylglycerol from diacylglycerol and a fatty acyl-CoA.

Proteins:
Glycerol-3-phosphate dehydrogenase [NAD(+)], cytoplasmic (Gpd1, P13707)

Metabolites:
Anteisopentacosanoyl-CoA; Coenzyme A; DG(a-25:0/i-14:0/0:0); Dihydroxyacetone phosphate; Docosanoyl-CoA; Glycerol 3-phosphate; Hydrogen Ion; Isotetradecanoyl-CoA; LysoPA(a-25:0/0:0); NAD; NADH; PA(a-25:0/i-14:0); Phosphate; TG(a-25:0/i-14:0/22:0); Water

Reactions among these elements:
1. Dihydroxyacetone phosphate + NADH => Glycerol 3-phosphate + NAD; catalyst: Glycerol-3-phosphate dehydrogenase [NAD(+)], cytoplasmic (Gpd1)
2. Anteisopentacosanoyl-CoA + Glycerol 3-phosphate => Coenzyme A + LysoPA(a-25:0/0:0); catalyst: Glycerol-3-phosphate acyltransferase (Gpam)
3. LysoPA(a-25:0/0:0) + Isotetradecanoyl-CoA => Coenzyme A + PA(a-25:0/i-14:0); catalyst: 1-Acyl-sn-glycerol-3-phosphate acyltransferase (Agpat2)
4. PA(a-25:0/i-14:0) + Water => DG(a-25:0/i-14:0/0:0) + Phosphate; catalyst: Phosphatidate phosphatase (Lpin1)
5. DG(a-25:0/i-14:0/0:0) + Docosanoyl-CoA => TG(a-25:0/i-14:0/22:0) + Coenzyme A; catalyst: Diacylglycerol O-acyltransferase

Pathway: De Novo Triacylglycerol Biosynthesis TG(a-25:0/i-14:0/22:0) (PW148762)